filtered-Reactions.tbl (DriesClose/Validation-PaRMMoSaHN): tRNA charging
Organism: an organism or community that the file does not name
19 reactions and 21 genes.

1. L-Tyrosine:tRNA(Tyr) ligase (AMP-forming), EC 6.1.1.1
   ATP + L-Tyrosine + tRNA(Tyr) ⇌ H+ + AMP + PPi + L-Tyrosyl-tRNA(Tyr)  (cytosol)
   Genes: BPNJPA_03050
   KEGG R02918; MetaNetX MNXR105001

2. L-Alanine:tRNA(Ala) ligase (AMP-forming), EC 6.1.1.7
   ATP + L-Alanine + tRNA(Ala) ⇌ H+ + AMP + PPi + L-Alanyl-tRNA  (cytosol)
   Genes: BPNJPA_06775
   KEGG R03038; MetaNetX MNXR107903

3. L-Arginine:tRNA(Arg) ligase (AMP-forming), EC 6.1.1.19
   ATP + L-Arginine + tRNA(Arg) ⇌ H+ + AMP + PPi + L-Arginyl-tRNA  (cytosol)
   Genes: BPNJPA_11705
   KEGG R03646; MetaNetX MNXR95950

4. L-Asparagine:tRNA(Asn) ligase (AMP-forming), EC 6.1.1.22
   ATP + L-Asparagine + tRNA(Asn) ⇌ H+ + AMP + PPi + Asn-tRNA(Asn)  (cytosol)
   Genes: BPNJPA_03000
   KEGG R03648; MetaNetX MNXR96064

5. L-Cysteine:tRNA(Cys) ligase (AMP-forming), EC 6.1.1.16
   ATP + L-Cysteine + tRNA(Cys) ⇌ H+ + AMP + PPi + L-Cysteinyl-tRNA(Cys)  (cytosol)
   Genes: BPNJPA_09440
   KEGG R03650; MetaNetX MNXR97018

6. L-Glutamine:tRNA(Gln) ligase (AMP-forming), EC 6.1.1.18
   ATP + L-Glutamine + tRNA(Gln) ⇌ H+ + AMP + PPi + Gln-tRNA(Gln)  (cytosol)
   Genes: BPNJPA_09365
   KEGG R03652; MetaNetX MNXR100257

7. Glycine:tRNA(Gly) ligase (AMP-forming), EC 6.1.1.14
   ATP + Glycine + tRNA(Gly) → H+ + AMP + PPi + Glycyl-tRNA(Gly)  (cytosol)
   Genes: BPNJPA_04550
   KEGG R03654; MetaNetX MNXR100365

8. L-Isoleucine:tRNA(Ile) ligase (AMP-forming), EC 6.1.1.5
   ATP + L-Isoleucine + tRNA(Ile) → H+ + AMP + PPi + L-Isoleucyl-tRNA(Ile)  (cytosol)
   Genes: BPNJPA_03645 or BPNJPA_12215
   KEGG R03656; MetaNetX MNXR100820

9. L-Leucine:tRNA(Leu) ligase (AMP-forming), EC 6.1.1.4
   ATP + L-Leucine + tRNA(Leu) ⇌ H+ + AMP + PPi + L-Leucyl-tRNA  (cytosol)
   Genes: BPNJPA_05375
   KEGG R03657; MetaNetX MNXR101053

10. L-Methionine:tRNAMet ligase (AMP-forming), EC 6.1.1.10
   ATP + L-Methionine + tRNA(Met) ⇌ H+ + AMP + PPi + L-Methionyl-tRNA  (cytosol)
   Genes: BPNJPA_15095
   KEGG R03659; MetaNetX MNXR101488

11. L-Phenylalanine:tRNA(Ala) ligase (AMP-forming), EC 6.1.1.20
   ATP + L-Phenylalanine + tRNA(Phe) ⇌ H+ + AMP + PPi + L-Phenylalanyl-tRNA(Phe)  (cytosol)
   Genes: BPNJPA_05080 and BPNJPA_05085
   KEGG R03660; MetaNetX MNXR102634

12. L-Proline:tRNA(Pro) ligase (AMP-forming), EC 6.1.1.15
   ATP + L-Proline + tRNA(Pro) ⇌ 2 H+ + AMP + PPi + L-Prolyl-tRNA(Pro)  (cytosol)
   Genes: BPNJPA_01390
   KEGG R03661; MetaNetX MNXR103208

13. L-Serine:tRNA(Ser) ligase (AMP-forming), EC 6.1.1.11
   ATP + L-Serine + tRNA(Ser) ⇌ 2 H+ + AMP + PPi + L-Seryl-tRNA(Ser)  (cytosol)
   Genes: BPNJPA_15485
   KEGG R03662; MetaNetX MNXR104350

14. L-Threonine:tRNA(Thr) ligase (AMP-forming), EC 6.1.1.3
   ATP + L-Threonine + tRNA(Thr) ⇌ 2 H+ + AMP + PPi + L-Threonyl-tRNA(Thr)  (cytosol)
   Genes: BPNJPA_09315
   KEGG R03663; MetaNetX MNXR104848

15. L-Tryptophan -tRNA(Trp) ligase (AMP-forming), EC 6.1.1.2
   ATP + L-Tryptophan + tRNA(Trp) → H+ + AMP + PPi + L-Tryptophanyl-tRNA(Trp)  (cytosol)
   Genes: BPNJPA_00680
   KEGG R03664; MetaNetX MNXR104948

16. L-Valine:tRNAVal ligase (AMP-forming), EC 6.1.1.9
   ATP + L-Valine + tRNA(Val) ⇌ H+ + AMP + PPi + L-Valyl-tRNA(Val)  (cytosol)
   Genes: BPNJPA_03645 or BPNJPA_12215
   KEGG R03665; MetaNetX MNXR105186

17. L-Aspartate:tRNA(Asp) ligase (AMP-forming), EC 6.1.1.23
   ATP + L-Aspartate + tRNA(Asp) ⇌ H+ + AMP + PPi + L-Aspartyl-tRNA(Asp)  (cytosol)
   Genes: BPNJPA_04710
   KEGG R05577; MetaNetX MNXR96101

18. L-Glutamate:tRNA(Glu) ligase (AMP-forming), EC 6.1.1.17
   ATP + L-Glutamate + tRNA-Glu → H+ + AMP + PPi + L-Glutamyl-tRNA-Glu  (cytosol)
   Genes: BPNJPA_05945
   KEGG R05578; MetaNetX MNXR100295

19. Lysyl-tRNA synthetase, EC 6.1.1.6
   ATP + L-Lysine + tRNA(Lys) ⇌ H+ + AMP + PPi + L-Lysine-tRNA (Lys)  (cytosol)
   Genes: BPNJPA_10495 or BPNJPA_14155
   KEGG R03658; MetaNetX MNXR101264

Genes: BPNJPA_03050, BPNJPA_06775, BPNJPA_11705, BPNJPA_03000, BPNJPA_09440, BPNJPA_09365, BPNJPA_04550, BPNJPA_03645, BPNJPA_12215, BPNJPA_05375, BPNJPA_15095, BPNJPA_05080, BPNJPA_05085, BPNJPA_01390, BPNJPA_15485, BPNJPA_09315, BPNJPA_00680, BPNJPA_04710, BPNJPA_05945, BPNJPA_10495, BPNJPA_14155